One subsystem of blankName (saracardoso/Metabolic_Models), a genome-scale metabolic model of Homo sapiens: 572 reactions and 55 genes (part 1 of 4).

1. uptake of 1-OH-midazolam-glucuronide into hepatocytes
   1'-OH-midazolam-glucuronide [extracellular] → 1'-OH-midazolam-glucuronide [cytosol]
   Evidence: PMID 17498391 Closed in the default model.

2. beta oxidation of 3-S-hydroxy-pravastatin-CoA to tatranor-CoA derivative in hepatocytes, mitochondria, EC 1.3.99.-, 4.2.1.17, 1.1.1.211, 2.3.1.16
   2 CoA + 2 FAD + 2 H2O + 2 NAD+ + 3'-S-hydroxy-pravastatin-CoA → 2 acetyl-CoA + 2 FADH2 + 2 H+ + 2 NADH + O2 + 3'-S-hydroxy-pravastatin-tetranor-CoA  (mitochondria)
   Genes: ACADVL or HADHA or HADHB
   Evidence: PMID 1680649

3. 3HPVSTETCOAitm
   3'-S-hydroxy-pravastatin-tetranor-CoA [mitochondria] ⇌ 3'-S-hydroxy-pravastatin-tetranor-CoA [cytosol]

4. 3HPVSTEThc
   H2O + 3'-S-hydroxy-pravastatin-tetranor-CoA → CoA + H+ + 3'-S-hydroxy-pravastatin-tetranor  (cytosol)

5. efflux of 3-S-hydroxy-pravastatin-tetranor into bile
   ATP [cytosol] + H2O [cytosol] + 3'-S-hydroxy-pravastatin-tetranor [cytosol] → ADP [cytosol] + H+ [cytosol] + Pi [cytosol] + 3'-S-hydroxy-pravastatin-tetranor [extracellular]
   Genes: ABCC2 or ABCB11 or ABCG2
   Evidence: PMID 16714062, 17177112 Closed in the default model.

6. exit of 3-S-hydroxy-pravastatin-tetranor into hepatic vein
   3'-S-hydroxy-pravastatin-tetranor [cytosol] ⇌ 3'-S-hydroxy-pravastatin-tetranor [extracellular]
   Evidence: PMID 1680649, 11192473, 9804052, 16714062, 18563955

7. formation of 3-methoxy-acetaminophen in hepatocytes
   SAM + 3-hydroxy-acetaminophen → H+ + SAH + 3-methoxy-acetaminophen  (cytosol)
   Evidence: PMID 6705983, 3936286, 12418493 Closed in the default model.

8. sulphation of 3-methoxy-acetaminophen in hepatocytes
   PAPS + SAH + 3-methoxy-acetaminophen → PAP + SAM + sulphate-conjugate-3-methoxy-acetaminophen  (cytosol)
   Evidence: PMID 1026559, 11215692 Closed in the default model.

9. efflux of sulphate-conjugate-3-methoxy-acetaminophen into hepatic vein
   ATP [cytosol] + H2O [cytosol] + sulphate-conjugate-3-methoxy-acetaminophen [cytosol] → ADP [cytosol] + H+ [cytosol] + Pi [cytosol] + sulphate-conjugate-3-methoxy-acetaminophen [extracellular]
   Evidence: PMID 1026559, 11215692 Closed in the default model.

10. 3MEACMPitr
   3-methoxy-acetaminophen [cytosol] → 3-methoxy-acetaminophen [endoplasmic reticulum] Closed in the default model.

11. glucuronidation of 3-methoxy-acetaminophen in hepatocytes, EC 2.4.1.17
   SAH + UDP-glucuronate + 3-methoxy-acetaminophen → SAM + UDP + glucuronide-conjugate of 3-methoxy-acetaminophen  (endoplasmic reticulum)
   Genes: UGT1A6 or UGT1A9 or UGT1A1
   Evidence: PMID 1026559, 11215692 Closed in the default model.

12. efflux of 3-OH-acetaminophen into hepatic vein
   ATP [cytosol] + H2O [cytosol] + 3-hydroxy-acetaminophen [cytosol] → ADP [cytosol] + H+ [cytosol] + Pi [cytosol] + 3-hydroxy-acetaminophen [extracellular]
   Evidence: PMID 1026559, 11215692 Closed in the default model.

13. oxidation of 3-alpha-iso-pravastatin to 5,6-epoxy-3-alpha-iso-pravastatin in hepatocytes, EC 1.14.13.-
   H+ + NADPH + O2 + 3-alpha-iso-pravastatin → H2O + NADP+ + 5,6-epoxy-3-alpha-iso-pravastatin  (endoplasmic reticulum)
   Genes: CYP3A4
   Evidence: PMID 9929499, 1680649, 9804052, 11192474 Closed in the default model.

14. 56EPPVSitr
   5,6-epoxy-3-alpha-iso-pravastatin [endoplasmic reticulum] → 5,6-epoxy-3-alpha-iso-pravastatin [cytosol] Closed in the default model.

15. efflux of 5,6-epoxy-3-alpha-iso-pravastatin into bile
   ATP [cytosol] + H2O [cytosol] + 5,6-epoxy-3-alpha-iso-pravastatin [cytosol] → ADP [cytosol] + H+ [cytosol] + Pi [cytosol] + 5,6-epoxy-3-alpha-iso-pravastatin [extracellular]
   Genes: ABCC2 or ABCB11 or ABCG2
   Evidence: PMID 16714062, 17177112 Closed in the default model.

16. exit of 5,6-epoxy-3-alpha-iso-pravastatin into hepatic vein
   5,6-epoxy-3-alpha-iso-pravastatin [cytosol] → 5,6-epoxy-3-alpha-iso-pravastatin [extracellular]
   Evidence: PMID 1680649, 11192473, 9804052, 16714062, 18563955 Closed in the default model.

17. exit of 5-hydroxy-fluvastatin-glucuronide into hepatic vein for excretion in urine
   5-hydroxy-fluvastatin-glucuronide [cytosol] → 5-hydroxy-fluvastatin-glucuronide [extracellular]
   Evidence: PMID 8104114, 11368292 Closed in the default model.

18. conversion of 6-beta-carboxy simvastatin lactone to acid form, EC 3.1.1.2
   H2O + 6'-beta-carboxy-simvastatin-lactone form → H+ + 6'-beta-carboxy-simvastatin-acid form  (cytosol)
   Genes: PON3
   Evidence: PMID 1976071, 9321523 Closed in the default model.

19. efflux of 6-beta-carboxy-simvastatin-acid form into bile
   ATP [cytosol] + H2O [cytosol] + 6'-beta-carboxy-simvastatin-acid form [cytosol] → ADP [cytosol] + H+ [cytosol] + Pi [cytosol] + 6'-beta-carboxy-simvastatin-acid form [extracellular] Closed in the default model.

20. uptake of 6-beta-hydroxy-lovastatin by hepatocytes
   6'-beta-hydroxy-lovastatin lactone form [extracellular] → 6'-beta-hydroxy-lovastatin lactone form [cytosol]
   Evidence: PMID 16714062, 19785645 Closed in the default model.

21. conversion of lactone form of 6-beta-hydroxy-lovastatin to acid form, EC 3.1.1.2
   H2O + 6'-beta-hydroxy-lovastatin lactone form → H+ + 6'-beta-hydroxy-lovastatin-acid form  (cytosol)
   Genes: PON3
   Evidence: PMID 7905377 Closed in the default model.

22. acid catalyzed rearrangement of 6-beta-hydroxy-lovastatin-acid form
   6'-beta-hydroxy-lovastatin-acid form → 3'-hydroxy-iso-delta-4',5'-hydroxy acid form of lovastatin  (cytosol)
   Evidence: PMID 7905377 Closed in the default model.

23. release of 3-hydroxy-iso-delta-4,5-hydroxy acid form of lovastatin into bile
   ATP [cytosol] + H2O [cytosol] + 3'-hydroxy-iso-delta-4',5'-hydroxy acid form of lovastatin [cytosol] → ADP [cytosol] + H+ [cytosol] + Pi [cytosol] + 3'-hydroxy-iso-delta-4',5'-hydroxy acid form of lovastatin [extracellular]
   Genes: ABCB1 Closed in the default model.

24. conversion of 6-beta-hydroxy-methyl simvastatin lactone to acid form, EC 3.1.1.2
   H2O + 6'-beta-hydroxy-methyl-simvastatin-lactone form → H+ + 6'-beta-hydroxy-methyl-simvastatin-acid form  (cytosol)
   Genes: PON3
   Evidence: PMID 1976071, 9321523 Closed in the default model.

25. efflux of 6-beta-hydroxy-methyl-simvastatin-acid into bile
   ATP [cytosol] + H2O [cytosol] + 6'-beta-hydroxy-methyl-simvastatin-acid form [cytosol] → ADP [cytosol] + H+ [cytosol] + Pi [cytosol] + 6'-beta-hydroxy-methyl-simvastatin-acid form [extracellular] Closed in the default model.

26. uptake of 6-exomethylene-lovastatin by hepatocytes
   6'-exomethylene-lovastatin lactone form [extracellular] → 6'-exomethylene-lovastatin lactone form [cytosol]
   Evidence: PMID 16714062, 19785645 Closed in the default model.

27. conversion of lactone form of 6-exomethylene-lovastatin to acid form, EC 3.1.1.2
   H2O + 6'-exomethylene-lovastatin lactone form → H+ + 6'-exomethylene-lovastatin-acid form  (cytosol)
   Genes: PON3
   Evidence: PMID 9929499, 15772423, 1929403 Closed in the default model.

28. release of 6-exomethylene-lovastatin-acid form into bile
   ATP [cytosol] + H2O [cytosol] + 6'-exomethylene-lovastatin-acid form [cytosol] → ADP [cytosol] + H+ [cytosol] + Pi [cytosol] + 6'-exomethylene-lovastatin-acid form [extracellular]
   Genes: ABCB1 Closed in the default model.

29. exit of 6-hydroxy-fluvastatin-glucuronide into hepatic vein for excretion in urine
   6-hydroxy-fluvastatin-glucuronide [cytosol] → 6-hydroxy-fluvastatin-glucuronide [extracellular]
   Evidence: PMID 8104114, 11368292 Closed in the default model.

30. efflux of 6-hydroxy-fluvastatin into bile for excretion into faeces
   ATP [cytosol] + H2O [cytosol] + 6-hydroxy-fluvastatin [cytosol] → ADP [cytosol] + H+ [cytosol] + Pi [cytosol] + 6-hydroxy-fluvastatin [extracellular] Closed in the default model.

31. oxidation of 3-alpha-iso-pravastatin to 7-hydroxy-3-alpha-iso-pravastatin in hepatocytes, EC 1.14.13.-
   H+ + NADPH + O2 + 3-alpha-iso-pravastatin → H2O + NADP+ + 7-hydroxy-3-alpha-iso-pravastatin  (endoplasmic reticulum)
   Genes: CYP3A4
   Evidence: PMID 9929499, 1680649, 9804052, 11192474 Closed in the default model.

32. 7HPVSitr
   7-hydroxy-3-alpha-iso-pravastatin [endoplasmic reticulum] → 7-hydroxy-3-alpha-iso-pravastatin [cytosol] Closed in the default model.

33. efflux of 7-hydroxy-3-alpha-iso-pravastatin into bile
   ATP [cytosol] + H2O [cytosol] + 7-hydroxy-3-alpha-iso-pravastatin [cytosol] → ADP [cytosol] + H+ [cytosol] + Pi [cytosol] + 7-hydroxy-3-alpha-iso-pravastatin [extracellular]
   Genes: ABCC2 or ABCB11 or ABCG2
   Evidence: PMID 16714062, 17177112 Closed in the default model.

34. exit of 7-hydroxy-3-alpha-iso-pravastatin into hepatic vein
   7-hydroxy-3-alpha-iso-pravastatin [cytosol] → 7-hydroxy-3-alpha-iso-pravastatin [extracellular]
   Evidence: PMID 1680649, 11192473, 9804052, 16714062, 18563955 Closed in the default model.

35. uptake of allopurinol by the enterocytes
   H+ [extracellular] + allopurinol [extracellular] → H+ [cytosol] + allopurinol [cytosol]
   Genes: SLC28A3
   Evidence: PMID 17655371 Closed in the default model.

36. oxidation of allopurinol to oxypurinol in hepatocytes, EC 1.17.3.2, 1.2.3.1
   H2O + O2 + allopurinol → H2O2 + oxypurinol  (cytosol)
   Genes: AOX1 or XDH
   Evidence: PMID 17655371

37. conjugation of oxypurinol to oxypurinol-1-riboside
   oxypurinol + udp-ribose → H+ + UDP + oxypurinol-1-riboside  (cytosol)
   Evidence: PMID 17655371 Closed in the default model.

38. release of oxypurinol-1-riboside into hepatic vein
   oxypurinol-1-riboside [cytosol] → oxypurinol-1-riboside [extracellular]
   Evidence: PMID 17655371 Closed in the default model.

39. conjugation of oxypurinol to oxypurinol-7-riboside
   oxypurinol + udp-ribose → H+ + UDP + oxypurinol-7-riboside  (cytosol)
   Evidence: PMID 17655371 Closed in the default model.

40. release of oxypurinol-7-riboside into hepatic vein
   oxypurinol-7-riboside [cytosol] → oxypurinol-7-riboside [extracellular]
   Evidence: PMID 17655371 Closed in the default model.

41. uptake of oxypurinol by hepatocytes
   oxypurinol [extracellular] ⇌ oxypurinol [cytosol]
   Genes: SLC22A7
   Evidence: PMID 17655371

42. release of oxypurinol into portal blood
   H+ [cytosol] + oxypurinol [cytosol] → H+ [extracellular] + oxypurinol [extracellular]
   Evidence: PMID 17655371 Closed in the default model.

43. uptake of allopurinol by the hepatocytes
   allopurinol [extracellular] ⇌ allopurinol [cytosol]
   Genes: SLC22A7
   Evidence: PMID 17655371

44. uptake of allopurinol by the enterocytes
   Na+ [extracellular] + allopurinol [extracellular] → Na+ [cytosol] + allopurinol [cytosol]
   Genes: SLC28A2 or SLC28A1 or SLC28A3
   Evidence: PMID 14625347, 17722647 Closed in the default model.

45. efflux of AM1Ac-cyclosporine into hepatic vein
   AM1Ac (cyclosporine) [cytosol] → AM1Ac (cyclosporine) [extracellular]
   Evidence: PMID 1788988, 8361996, 8595701, 3276417 Closed in the default model.

46. efflux of AM1c-glucuronide into bile
   ATP [cytosol] + H2O [cytosol] + AM1c-glucuronide (cyclosporine) [cytosol] → ADP [cytosol] + H+ [cytosol] + Pi [cytosol] + AM1c-glucuronide (cyclosporine) [extracellular]
   Evidence: PMID 8361996, 8595701, 3276417, 1788988 Closed in the default model.

47. release of S-carboxy ibuprofen glucuronide into hepatic vein
   S-carboxy ibuprofen glucuronide [cytosol] → S-carboxy ibuprofen glucuronide [extracellular]
   Evidence: PMID 9515184 Closed in the default model.

48. de-lactonization of cerivastatin-M31 to cerivastatin-M23 in hepatocytes
   H+ + H2O + SAH + cerivastatin-M31 → SAM + cerivastatin-M23  (cytosol)
   Evidence: PMID 9172950, 11950779, 15801541 Closed in the default model.

49. efflux of cerivastatin-M23 into bile
   ATP [cytosol] + H2O [cytosol] + cerivastatin-M23 [cytosol] → ADP [cytosol] + H+ [cytosol] + Pi [cytosol] + cerivastatin-M23 [extracellular]
   Genes: ABCG2 Closed in the default model.

50. exit of cerivastatin-M23 into hepatic vein
   cerivastatin-M23 [cytosol] → cerivastatin-M23 [extracellular]
   Evidence: PMID 10976657 Closed in the default model.

51. exit of deoxy-fluvastatin-dinor into hepatic vein for excretion in urine
   deoxy-fluvastatin-dinor [cytosol] → deoxy-fluvastatin-dinor [extracellular]
   Evidence: PMID 8104114, 11368292 Closed in the default model.

52. efflux of N-desisopropyl-fluvastatin into bile for excretion into faeces
   ATP [cytosol] + H2O [cytosol] + N-desisopropyl-fluvastatin [cytosol] → ADP [cytosol] + H+ [cytosol] + Pi [cytosol] + N-desisopropyl-fluvastatin [extracellular] Closed in the default model.

53. efflux of 31-O-Desmethyl,19-Hydroxy,37, 39-Epoxy-tacrolimus into bile
   ATP [cytosol] + H2O [cytosol] + 31-O-Desmethyl,19-Hydroxy,37, 39-Epoxy-tacrolimus [cytosol] → ADP [cytosol] + H+ [cytosol] + Pi [cytosol] + 31-O-Desmethyl,19-Hydroxy,37, 39-Epoxy-tacrolimus [extracellular]
   Evidence: PMID 10348790, 17965516, 12190331, 7534100 Closed in the default model.

54. exit of 31-O-Desmethyl,19-Hydroxy,37, 39-Epoxy-tacrolimus into hepatic vein
   31-O-Desmethyl,19-Hydroxy,37, 39-Epoxy-tacrolimus [cytosol] → 31-O-Desmethyl,19-Hydroxy,37, 39-Epoxy-tacrolimus [extracellular]
   Evidence: PMID 10348790, 17965516, 12190331, 7534100 Closed in the default model.

55. exit of des-isopropyl-dihydro-fluvastatin-tetranor-glucuronide into hepatic vein for excretion in urine
   des-isopropyl-dihydro-fluvastatin-tetranor-glucuronide [cytosol] → des-isopropyl-dihydro-fluvastatin-tetranor-glucuronide [extracellular]
   Evidence: PMID 8104114, 11368292 Closed in the default model.

56. exit of des-isopropyl-dihydro-fluvastatin-tetranor into hepatic vein for excretion in urine
   des-isopropyl-dihydro-fluvastatin-tetranor [cytosol] → des-isopropyl-dihydro-fluvastatin-tetranor [extracellular]
   Evidence: PMID 8104114, 11368292 Closed in the default model.

57. efflux of glucuronide-conjugate of 3-methoxy-acetaminophen into hepatic vein
   ATP [cytosol] + H2O [cytosol] + glucuronide-conjugate of 3-methoxy-acetaminophen [cytosol] → ADP [cytosol] + H+ [cytosol] + Pi [cytosol] + glucuronide-conjugate of 3-methoxy-acetaminophen [extracellular]
   Evidence: PMID 1026559, 11215692 Closed in the default model.

58. efflux of glucuronide-thiomethyl-acetaminophen conjugate into hepatic vein
   ATP [cytosol] + H2O [cytosol] + glucuronide-thiomethyl-acetaminophen conjugate [cytosol] → ADP [cytosol] + H+ [cytosol] + Pi [cytosol] + glucuronide-thiomethyl-acetaminophen conjugate [extracellular]
   Evidence: PMID 1026559, 11215692 Closed in the default model.

59. uptake of ibuprofen-R into hepatocytes
   urate [cytosol] + ibuprofen-R [extracellular] → urate [extracellular] + ibuprofen-R [cytosol]
   Evidence: PMID 9918568, 21389119, 10462545, 18309312, 12883891 Closed in the default model.

60. thioesterification of ibuprofen_R in hepatocytes, EC 6.2.1.3
   ATP + CoA + ibuprofen-R → AMP + PPi + ibuprofen-CoA-R form  (cytosol)
   Genes: ACSL1
   Evidence: PMID 10725307, 1859831, 8381432, 18988084 Closed in the default model.

61. chiral conversion of R to S form of iburpofen in hepatocytes, EC 5.1.99.4
   ibuprofen-CoA-R form → ibuprofen-CoA-S form  (cytosol)
   Genes: AMACR
   Evidence: PMID 8381432, 19949916 Closed in the default model.

62. hydrolysis of ibuprofen-CoA in hepatocytes, EC 3.1.2.2, 3.1.2.27, 3.1.2.-
   H2O + ibuprofen-CoA-S form → CoA + H+ + ibuprofen-S  (cytosol)
   Genes: ACOT8 or ACOT2 or ACOT11 or ACOT4
   Evidence: PMID 9299485 Closed in the default model.

63. biliary excretion of ibuprofen from hepatocytes
   ATP [cytosol] + H2O [cytosol] + ibuprofen-S [cytosol] → ADP [cytosol] + H+ [cytosol] + Pi [cytosol] + ibuprofen-S [extracellular]
   Evidence: PMID 20032540 Closed in the default model.

64. uptake of ibuprofen-S into hepatocytes
   urate [cytosol] + ibuprofen-S [extracellular] → urate [extracellular] + ibuprofen-S [cytosol]
   Evidence: PMID 9918568, 21389119, 10462545, 18309312, 12883891 Closed in the default model.

65. IBUP_Sitr
   ibuprofen-S [cytosol] → ibuprofen-S [endoplasmic reticulum] Closed in the default model.

66. glucuronidation of ibuprofen in hepatocytes, EC 2.4.1.17
   UDP-glucuronate + ibuprofen-S → UDP + ibuprofen acyl glucuronide  (endoplasmic reticulum)
   Genes: UGT2B7 or UGT1A9 or UGT1A3
   Evidence: PMID 21862693, 11154740, 10836148, 20926620 Closed in the default model.

67. IBUPGLUCitr
   ibuprofen acyl glucuronide [endoplasmic reticulum] → ibuprofen acyl glucuronide [cytosol] Closed in the default model.

68. release of iboprofen acyl glucuronides into the portal blood
   ATP [cytosol] + H2O [cytosol] + ibuprofen acyl glucuronide [cytosol] → ADP [cytosol] + H+ [cytosol] + Pi [cytosol] + ibuprofen acyl glucuronide [extracellular]
   Evidence: PMID 19889793 Closed in the default model.

69. uptake of ibuprofen acyl glucuronide into hepatocytes
   ibuprofen acyl glucuronide [extracellular] → ibuprofen acyl glucuronide [cytosol] Closed in the default model.

70. oxidation of S-ibuprofen to 1-hydroxy ibuprofen, EC 1.14.13.-
   H+ + NADPH + O2 + ibuprofen-S → H2O + NADP+ + 1-hydroxy S-ibuprofen  (endoplasmic reticulum)
   Genes: CYP2C9
   Evidence: PMID 12296989 Closed in the default model.

71. glucuronidation of 1-hydroxy ibuprofen, EC 2.4.1.17
   UDP-glucuronate + 1-hydroxy S-ibuprofen → UDP + 1-hydroxy S-ibuprofen-glucuronide  (endoplasmic reticulum)
   Genes: UGT2B7 or UGT1A9 or UGT1A3
   Evidence: PMID 9515184 Closed in the default model.

72. 1HIBUPGLUitr
   1-hydroxy S-ibuprofen-glucuronide [endoplasmic reticulum] → 1-hydroxy S-ibuprofen-glucuronide [cytosol] Closed in the default model.

73. release of 1-hydroxy S-ibuprofen-glucuronide into hepatic vein
   1-hydroxy S-ibuprofen-glucuronide [cytosol] → 1-hydroxy S-ibuprofen-glucuronide [extracellular]
   Evidence: PMID 9515184 Closed in the default model.

74. 1HIBUP_Sitr
   1-hydroxy S-ibuprofen [endoplasmic reticulum] → 1-hydroxy S-ibuprofen [cytosol] Closed in the default model.

75. release of 1-hydroxy-ibuprofen into hepatic vein
   1-hydroxy S-ibuprofen [cytosol] → 1-hydroxy S-ibuprofen [extracellular]
   Evidence: PMID 9515184 Closed in the default model.

76. oxidation of S-ibuprofen to 2-hydroxy-ibuprofen in heaptocytes, EC 1.14.13.-, 1.14.14.1
   H+ + NADPH + O2 + ibuprofen-S → H2O + NADP+ + 2-hydroxy-S-ibuprofen  (endoplasmic reticulum)
   Genes: CYP2C9 or CYP2C8 or CYP3A4 or CYP2C19
   Evidence: PMID 9296349, 12296989, 18787056 Closed in the default model.

77. glucuronidation of S-2-hydroxy ibuprofen, EC 2.4.1.17
   UDP-glucuronate + 2-hydroxy-S-ibuprofen → UDP + 2-hydroxy S-ibuprofen-glucuronide  (endoplasmic reticulum)
   Genes: UGT2B7 or UGT1A9 or UGT1A3
   Evidence: PMID 9515184 Closed in the default model.

78. 2HIBUPGLUC_Sitr
   2-hydroxy S-ibuprofen-glucuronide [endoplasmic reticulum] → 2-hydroxy S-ibuprofen-glucuronide [cytosol] Closed in the default model.

79. release of 2-hydroxy S-ibuprofen-glucuronide into hepatic vein
   2-hydroxy S-ibuprofen-glucuronide [cytosol] → 2-hydroxy S-ibuprofen-glucuronide [extracellular]
   Evidence: PMID 9515184 Closed in the default model.

80. 2HIBUP_Sitr
   2-hydroxy-S-ibuprofen [endoplasmic reticulum] → 2-hydroxy-S-ibuprofen [cytosol] Closed in the default model.

81. release of S-2-hydroxy-ibuprofen into hepatic vein
   2-hydroxy-S-ibuprofen [cytosol] → 2-hydroxy-S-ibuprofen [extracellular]
   Evidence: PMID 9515184 Closed in the default model.

82. oxidation of S-ibuprofen to 3-hydroxy-ibuprofen in heaptocytes, EC 1.14.13.-, 1.14.14.1
   H+ + NADPH + O2 + ibuprofen-S → H2O + NADP+ + 3-hydroxy S-ibuprofen  (endoplasmic reticulum)
   Genes: CYP2C9 or CYP2C8 or CYP3A4 or CYP2C19
   Evidence: PMID 9296349, 18787056 Closed in the default model.

83. glucuronidation of S-3-hydroxy ibuprofen, EC 2.4.1.17
   UDP-glucuronate + 3-hydroxy S-ibuprofen → UDP + 3-hydroxy S-ibuprofen-glucuronide  (endoplasmic reticulum)
   Genes: UGT2B7 or UGT1A9 or UGT1A3
   Evidence: PMID 9515184 Closed in the default model.

84. 3HIBUPGLUC_Sitr
   3-hydroxy S-ibuprofen-glucuronide [endoplasmic reticulum] → 3-hydroxy S-ibuprofen-glucuronide [cytosol] Closed in the default model.

85. release of 3-hydroxy S-ibuprofen-glucuronide into hepatic vein
   3-hydroxy S-ibuprofen-glucuronide [cytosol] → 3-hydroxy S-ibuprofen-glucuronide [extracellular]
   Evidence: PMID 9515184 Closed in the default model.

86. 3HIBUP_Sitr
   3-hydroxy S-ibuprofen [endoplasmic reticulum] → 3-hydroxy S-ibuprofen [cytosol] Closed in the default model.

87. release of S-3-hydroxy-ibuprofen into hepatic vein
   3-hydroxy S-ibuprofen [cytosol] → 3-hydroxy S-ibuprofen [extracellular]
   Evidence: PMID 9515184 Closed in the default model.

88. oxidation of S-3-hydroxy ibuprofen to S-carboxy ibuprofen, EC 1.14.13.-
   O2 + 3-hydroxy S-ibuprofen → H+ + H2O + S-carboxy ibuprofen  (cytosol)
   Genes: CYP2C9
   Evidence: PMID 9515184, 12296989, 9296349 Closed in the default model.

89. release of S-carboxy ibuprofen into hepatic vein
   S-carboxy ibuprofen [cytosol] → S-carboxy ibuprofen [extracellular]
   Evidence: PMID 9515184 Closed in the default model.

90. CARIBUP_Sitr
   S-carboxy ibuprofen [cytosol] → S-carboxy ibuprofen [endoplasmic reticulum] Closed in the default model.

91. glucuronidation of S-carboxy ibuprofen, EC 2.4.1.17
   UDP-glucuronate + S-carboxy ibuprofen → UDP + S-carboxy ibuprofen glucuronide  (endoplasmic reticulum)
   Genes: UGT2B7 or UGT1A9 or UGT1A3
   Evidence: PMID 9515184 Closed in the default model.

92. passive diffusion of ibuprofen_S
   ibuprofen-S [extracellular] → ibuprofen-S [cytosol]
   Evidence: PMID 20726987 Closed in the default model.

93. taurine conjugation of S-ibuprofen
   taurine + ibuprofen-CoA-S form → CoA + H+ + taurine conjugate of S-ibuprofen  (cytosol) Closed in the default model.

94. release of taurine conjugate of S-ibuprofen into hepatic vein
   taurine conjugate of S-ibuprofen [cytosol] → taurine conjugate of S-ibuprofen [extracellular]
   Evidence: PMID 9515184 Closed in the default model.

95. IBUP_Ritr
   ibuprofen-R [cytosol] → ibuprofen-R [endoplasmic reticulum] Closed in the default model.

96. oxidation of R-ibuprofen to 2-hydroxy-ibuprofen in heaptocytes, EC 1.14.13.-, 1.14.14.1
   H+ + NADPH + O2 + ibuprofen-R → H2O + NADP+ + 2-hydroxy-R-ibuprofen  (endoplasmic reticulum)
   Genes: CYP2C9 or CYP2C8 or CYP3A4 or CYP2C19
   Evidence: PMID 9296349, 18787056 Closed in the default model.

97. 2HIBUP_Ritr
   2-hydroxy-R-ibuprofen [endoplasmic reticulum] → 2-hydroxy-R-ibuprofen [cytosol] Closed in the default model.

98. release of R-2-hydroxy-ibuprofen into hepatic vein
   2-hydroxy-R-ibuprofen [cytosol] → 2-hydroxy-R-ibuprofen [extracellular]
   Evidence: PMID 9515184 Closed in the default model.

99. oxidation of R-ibuprofen to 3-hydroxy-ibuprofen in heaptocytes, EC 1.14.13.-, 1.14.14.1
   H+ + NADPH + O2 + ibuprofen-R → H2O + NADP+ + 3-hydroxy R-ibuprofen  (endoplasmic reticulum)
   Genes: CYP2C9 or CYP2C8 or CYP3A4 or CYP2C19
   Evidence: PMID 9296349, 18787056 Closed in the default model.

100. 3HIBUP_Ritr
   3-hydroxy R-ibuprofen [endoplasmic reticulum] → 3-hydroxy R-ibuprofen [cytosol] Closed in the default model.

101. release of R-3-hydroxy-ibuprofen into hepatic vein
   3-hydroxy R-ibuprofen [cytosol] → 3-hydroxy R-ibuprofen [extracellular]
   Evidence: PMID 9515184 Closed in the default model.

102. oxidation of R-3-hydroxy ibuprofen to R-carboxy ibuprofen, EC 1.14.13.-
   O2 + 3-hydroxy R-ibuprofen → H+ + H2O + R-carboxy ibuprofen  (cytosol)
   Genes: CYP2C9
   Evidence: PMID 9515184, 12296989, 9296349 Closed in the default model.

103. release of R-carboxy ibuprofen into hepatic vein
   R-carboxy ibuprofen [cytosol] → R-carboxy ibuprofen [extracellular]
   Evidence: PMID 9515184 Closed in the default model.

104. passive diffusion of ibuprofen_R
   ibuprofen-R [extracellular] → ibuprofen-R [cytosol]
   Evidence: PMID 20726987 Closed in the default model.

105. uptake of Losartan-E3174 into hepatocytes via diffusion
   Losartan-E3174/ losartan-M6 [extracellular] → Losartan-E3174/ losartan-M6 [cytosol]
   Evidence: PMID 16029066 Closed in the default model.

106. efflux of Losartan-N1-glucuronide into hepatic vein
   Losartan-N1-glucuronide [cytosol] → Losartan-N1-glucuronide [extracellular]
   Evidence: PMID 9918907, 16029066, 9518174, 1352222 Closed in the default model.

107. efflux of Losartan-M1 into hepatic vein
   Losartan-M1 [cytosol] → Losartan-M1 [extracellular]
   Evidence: PMID 9918907, 16029066, 9518174, 1352222 Closed in the default model.

108. efflux of Losartan-M2 into hepatic vein
   Losartan-M2 [cytosol] → Losartan-M2 [extracellular]
   Evidence: PMID 9918907, 16029066, 9518174, 1352222 Closed in the default model.

109. efflux of Losartan-M4 (glucuronide derivative) into hepatic vein
   Losartan-M4 (glucuronide derivative) [cytosol] → Losartan-M4 (glucuronide derivative) [extracellular]
   Evidence: PMID 9918907, 16029066, 9518174, 1352222 Closed in the default model.

110. efflux of Losartan-M5 into hepatic vein
   Losartan-M5 [cytosol] → Losartan-M5 [extracellular]
   Evidence: PMID 9918907, 16029066, 9518174, 1352222 Closed in the default model.

111. uptake of Losartan-N2-glucuronide / Losartan-M7 into hepatocytes via diffusion
   Losartan-N2-glucuronide / Losartan-M7 [extracellular] → Losartan-N2-glucuronide / Losartan-M7 [cytosol]
   Evidence: PMID 16029066 Closed in the default model.

112. efflux of N-desmethyl-rosuvastatin into bile
   ATP [cytosol] + H2O [cytosol] + N-desmethyl-rosuvastatin [cytosol] → ADP [cytosol] + H+ [cytosol] + Pi [cytosol] + N-desmethyl-rosuvastatin [extracellular]
   Genes: ABCG2 Closed in the default model.

113. oxidation of nifepine to nitropyridine metabolite in hepatocytes
   NADP+ + nifedipine → H+ + NADPH + Nitropyridine metabolite of nifedipine  (cytosol)
   Evidence: PMID 3203042, 12814972, 3609112 Closed in the default model.

114. exit of nitropyridine metabolite of nifedipine into portal vein
   Nitropyridine metabolite of nifedipine [cytosol] → Nitropyridine metabolite of nifedipine [extracellular]
   Evidence: PMID 3203042 Closed in the default model.

115. NFDNPYitr
   Nitropyridine metabolite of nifedipine [cytosol] → Nitropyridine metabolite of nifedipine [endoplasmic reticulum] Closed in the default model.

116. demethylation of nitropyridine metabolite of nifedipine in hepatocytes
   SAH + Nitropyridine metabolite of nifedipine → SAM + acid metabolite of nifedipine  (endoplasmic reticulum)
   Evidence: PMID 3203042, 12814972, 3609112 Closed in the default model.

117. oxidation of acid metabolite of nifedipine in hepatocytes, EC 1.14.13.-, 1.14.14.1
   H+ + NADPH + O2 + acid metabolite of nifedipine → H2O + NADP+ + hydroxy metabolite of nifedipine  (endoplasmic reticulum)
   Genes: CYP3A5 or CYP3A4
   Evidence: PMID 3203042, 12814972, 3609112 Closed in the default model.

118. NFDOHitr
   hydroxy metabolite of nifedipine [endoplasmic reticulum] → hydroxy metabolite of nifedipine [cytosol] Closed in the default model.

119. lactonization of hydroxy metabolite of nifedipine in hepatocytes
   H+ + hydroxy metabolite of nifedipine → H2O + lactone form of nifedipine  (cytosol)
   Evidence: PMID 3203042, 12814972, 3609112 Closed in the default model.

120. exit of lactone form of nifedipine into portal vein
   lactone form of nifedipine [cytosol] → lactone form of nifedipine [extracellular]
   Evidence: PMID 3203042 Closed in the default model.

121. exit of hydroxy metabolite of nifedipine into portal vein
   hydroxy metabolite of nifedipine [cytosol] → hydroxy metabolite of nifedipine [extracellular]
   Evidence: PMID 3203042 Closed in the default model.

122. NFDACitr
   acid metabolite of nifedipine [endoplasmic reticulum] → acid metabolite of nifedipine [cytosol] Closed in the default model.

123. exit of acid metabolite of nifedipine into portal vein
   acid metabolite of nifedipine [cytosol] → acid metabolite of nifedipine [extracellular]
   Evidence: PMID 3203042 Closed in the default model.

124. efflux of pitavastatin-M3 into bile
   ATP [cytosol] + H2O [cytosol] + pitavastatin-M3 [cytosol] → ADP [cytosol] + H+ [cytosol] + Pi [cytosol] + pitavastatin-M3 [extracellular]
   Genes: ABCG2 Closed in the default model.

125. efflux of rosuvastatin-5S-lactone into bile
   ATP [cytosol] + H2O [cytosol] + rosuvastatin-5S-lactone [cytosol] → ADP [cytosol] + H+ [cytosol] + Pi [cytosol] + rosuvastatin-5S-lactone [extracellular]
   Genes: ABCG2 Closed in the default model.

126. conversion of lactone to open acid form of rosuvastatin, EC 3.1.1.81
   2 H2O + rosuvastatin-5S-lactone → 2 H+ + rosuvastatin  (cytosol)
   Genes: PON3
   Evidence: PMID 14693307, 11256847, 22108655, 11950779, 15801541 Closed in the default model.

127. efflux of rosuvastatin by BCRP from the enterocytes into lumen
   ATP [cytosol] + H2O [cytosol] + rosuvastatin [cytosol] → ADP [cytosol] + H+ [cytosol] + Pi [cytosol] + rosuvastatin [extracellular]
   Genes: ABCG2 Closed in the default model.

128. uptake of rosuvastatin by enterocytes
   HCO3- [cytosol] + rosuvastatin [extracellular] → HCO3- [extracellular] + rosuvastatin [cytosol]
   Genes: SLCO1A2 or SLCO2B1 Closed in the default model.

129. uptake of pravastatin by enterocytes
   HCO3- [cytosol] + pravastatin [extracellular] ⇌ HCO3- [extracellular] + pravastatin [cytosol]
   Genes: SLCO2B1
   Evidence: PMID 12724351

130. isomerization of pravastatin to 3-alpha-iso-pravastatin in hepatocytes
   pravastatin → 3-alpha-iso-pravastatin  (cytosol)
   Evidence: PMID 9929499, 1680649, 11192473, 9804052 Closed in the default model.

131. efflux of 3-alpha-iso-pravastatin into bile
   ATP [cytosol] + H2O [cytosol] + 3-alpha-iso-pravastatin [cytosol] → ADP [cytosol] + H+ [cytosol] + Pi [cytosol] + 3-alpha-iso-pravastatin [extracellular]
   Genes: ABCC2 or ABCB11 or ABCG2
   Evidence: PMID 16714062, 17177112 Closed in the default model.

132. uptake of 3-alpha-iso-pravastatin by hepatocytes
   HCO3- [cytosol] + 3-alpha-iso-pravastatin [extracellular] → HCO3- [extracellular] + 3-alpha-iso-pravastatin [cytosol]
   Genes: SLCO1B1 or SLCO2B1
   Evidence: PMID 17177112 Closed in the default model.

133. 3-alpha-iso-pravastatin exit into portal blood
   3-alpha-iso-pravastatin [cytosol] → 3-alpha-iso-pravastatin [extracellular]
   Evidence: PMID 11192473 Closed in the default model.

134. isomerization of pravastatin to 6-epi-pravastatin in hepatocytes
   pravastatin → 6-epipravastatin  (cytosol)
   Evidence: PMID 9929499, 1680649, 11192473, 9804052 Closed in the default model.

135. efflux of 6-epipravastatin into bile
   ATP [cytosol] + H2O [cytosol] + 6-epipravastatin [cytosol] → ADP [cytosol] + H+ [cytosol] + Pi [cytosol] + 6-epipravastatin [extracellular]
   Genes: ABCC2 or ABCB11 or ABCG2
   Evidence: PMID 16714062, 17177112 Closed in the default model.

136. uptake of 6-epi-pravastatin by hepatocytes
   HCO3- [cytosol] + 6-epipravastatin [extracellular] → HCO3- [extracellular] + 6-epipravastatin [cytosol]
   Genes: SLCO1B1 or SLCO2B1
   Evidence: PMID 17177112 Closed in the default model.

137. 6-epi-pravastatin exit into portal blood
   6-epipravastatin [cytosol] → 6-epipravastatin [extracellular]
   Evidence: PMID 11192473 Closed in the default model.

138. pravastatin efflux into lumen for excretion into feces
   ATP [cytosol] + H2O [cytosol] + pravastatin [cytosol] → ADP [cytosol] + H+ [cytosol] + Pi [cytosol] + pravastatin [extracellular]
   Genes: ABCC2 or ABCG2
   Evidence: PMID 17177112 Closed in the default model.

139. uptake of pravastatin by enterocytes via proton coupled mechanism
   H+ [extracellular] + pravastatin [extracellular] → H+ [cytosol] + pravastatin [cytosol]
   Evidence: PMID 11192473, 1680649, 11192473 Closed in the default model.

140. pravastatin exit into portal blood
   pravastatin [cytosol] → pravastatin [extracellular]
   Evidence: PMID 11192473 Closed in the default model.

141. PVSitr
   pravastatin [cytosol] ⇌ pravastatin [endoplasmic reticulum]

142. conversion of pravastatin to 3-alpha-5-beta-dihydroxy pravastatin in entercoytes, EC 1.14.13.-
   H+ + 2 NADPH + 2 O2 + pravastatin → 2 H2O + 2 NADP+ + 3'-alpha,5'beta-dihydroxy-pravastatin / 3'-alpha5'beta6'beta-trihydroxy pravastatin  (endoplasmic reticulum)
   Genes: CYP3A4
   Evidence: PMID 9929499, 1680649, 9804052, 11192473 Closed in the default model.

143. 35DHPVSitr
   3'-alpha,5'beta-dihydroxy-pravastatin / 3'-alpha5'beta6'beta-trihydroxy pravastatin [endoplasmic reticulum] → 3'-alpha,5'beta-dihydroxy-pravastatin / 3'-alpha5'beta6'beta-trihydroxy pravastatin [cytosol] Closed in the default model.

144. 3-alpha-5-beta-dihydroxy pravastatin exit into portal blood
   3'-alpha,5'beta-dihydroxy-pravastatin / 3'-alpha5'beta6'beta-trihydroxy pravastatin [cytosol] → 3'-alpha,5'beta-dihydroxy-pravastatin / 3'-alpha5'beta6'beta-trihydroxy pravastatin [extracellular]
   Evidence: PMID 11192473 Closed in the default model.

Subsystem: Drug metabolism